Starch and sucrose metabolism in Escherichia coli DEC1E
Subsystem of AGORA2 Escherichia coli DEC1E, a genome-scale metabolic model of Escherichia coli DEC1E, version 2.01. It holds 26 reactions and 29 genes.

1. Amylomaltase (maltotriose), EC 2.4.1.25
   Maltose + maltotriose → D-glucose + Maltotetraose  (cytosol)
   Genes: BF02_RS05410

2. beta-glucosidase (methyl-alpha-D-glucoside), EC 3.2.1.21
   H2O + alpha-Methyl-D-glucoside ⇌ D-glucose + methanol  (cytosol)
   Genes: WP_000871489.1

3. beta-glucosidase, EC 3.2.1.21
   H2O + beta-Methylglucoside ⇌ D-glucose + methanol  (cytosol)
   Genes: WP_000871489.1

4. Maltose phosphorylase, EC 2.4.1.8
   Maltose + phosphate ⇌ beta D-Glucose 1-phosphate + D-glucose  (cytosol)
   Genes: BF02_RS16305 and BF02_RS16305

5. alpha,alpha-Trehalose:orthophosphate beta-D-glucosyltransferase, EC 2.4.1.64
   phosphate + Trehalose ⇌ beta D-Glucose 1-phosphate + D-glucose  (cytosol)
   Genes: BF02_RS16305 and BF02_RS16305

6. Sucrose:sucrose 1F-beta-D-fructosyltransferase
   2 Sucrose ⇌ 1F-beta-D-Fructosylsucrose + D-glucose  (cytosol)
   Genes: WP_001304764.1 or BF02_RS18195

7. Amylomaltase (maltotetraose), EC 2.4.1.25
   Maltose + Maltotetraose → D-glucose + maltopentaose  (cytosol)
   Genes: BF02_RS05410

8. Amylomaltase (maltopentaose), EC 2.4.1.25
   Maltose + maltopentaose → D-glucose + Maltohexaose  (cytosol)
   Genes: BF02_RS05410

9. Amylomaltase (maltohexaose), EC 2.4.1.25
   Maltose + Maltohexaose → D-glucose + maltoheptaose  (cytosol)
   Genes: BF02_RS05410

10. Maltodextrin phosphorylase (maltoheptaose), EC 2.4.1.1
   maltoheptaose + phosphate ⇌ D-Glucose 1-phosphate + Maltohexaose  (cytosol)
   Genes: BF02_RS05405 or WP_000081870.1

11. 3 phospho D glyceroyl phosphate alpha D glucose 1 phosphate 6 phosphotransferase
   3-Phospho-D-glyceroyl phosphate + D-Glucose 1-phosphate → 3-Phospho-D-glycerate + Alpha-D-Glucose 1,6-bisphosphate  (cytosol)
   Genes: BF02_RS02615

12. D Glucose 1 phosphate D glucose 1 phosphate 6 phosphotransferase irreversible
   2 D-Glucose 1-phosphate + H+ → Alpha-D-Glucose 1,6-bisphosphate + D-glucose  (cytosol)
   Genes: WP_000037562.1

13. Maltodextrin phosphorylase (maltopentaose), EC 2.4.1.1
   maltopentaose + phosphate ⇌ D-Glucose 1-phosphate + Maltotetraose  (cytosol)
   Genes: BF02_RS05405 or WP_000081870.1

14. Maltodextrin phosphorylase (maltohexaose), EC 2.4.1.1
   Maltohexaose + phosphate ⇌ D-Glucose 1-phosphate + maltopentaose  (cytosol)
   Genes: BF02_RS05405 or WP_000081870.1

15. 1,4-beta-D-Glucan glucohydrolase, EC 3.2.1.21
   cellobiose + H2O → 2 D-glucose  (cytosol)
   Genes: WP_000871489.1

16. beta-glucoside kinase, cellobiose kinase
   ATP + cellobiose → 6-Phospho-beta-D-glucosyl-(1,4)-D-glucose + ADP + H+  (cytosol)
   Genes: BF02_RS17415 or WP_001116587.1

17. glycogen synthase (ADPGlc), EC 2.4.1.21
   ADP alpha-D-glucoside(2-) → ADP + Glycogen + H+  (cytosol)
   Genes: BF02_RS05350

18. glycogen phosphorylase
   Glycogen + phosphate → D-Glucose 1-phosphate  (cytosol)
   Genes: (BF02_RS05405 or WP_000081870.1) or (WP_000993444.1 or BF02_RS05355)

19. Alpha-Glucosidase, EC 3.2.1.20
   H2O + Maltose → 2 D-glucose  (cytosol)
   Genes: WP_000695440.1 or BF02_RS21075 or (BF02_RS19725 or WP_000649012.1)

20. maltose-6-phosphate hydrolase, EC 3.2.1.122
   H2O + Maltose 6-phosphate → D-Glucose 6-phosphate + D-glucose  (cytosol)

21. alpha,alpha-trehalose-phosphate synthase (UDP-forming), EC 2.4.1.15
   D-Glucose 6-phosphate + UDPglucose → H+ + alpha,alpha-Trehalose 6-phosphate + UDP  (cytosol)
   Genes: BF02_RS13720

22. trehalose-6-phosphate hydrolase, EC 3.2.1.93
   H2O + alpha,alpha-Trehalose 6-phosphate → D-Glucose 6-phosphate + D-glucose  (cytosol)
   Genes: BF02_RS00635

23. trehalose-phosphatase, EC 3.1.3.12
   H2O + alpha,alpha-Trehalose 6-phosphate → phosphate + Trehalose  (cytosol)
   Genes: BF02_RS13715

24. Alpha, Alpha-Trehalase, EC 3.2.1.28
   H2O + Trehalose → 2 D-glucose  (cytosol)
   Genes: (WP_000934214.1 or BF02_RS16895) or BF02_RS04930 or (BF02_RS15325 or WP_000945909.1)

25. maltose O-acetyltransferase, EC 2.3.1.79
   Acetyl-CoA + Maltose ⇌ Acetyl-maltose + CoA  (cytosol)
   Genes: BF02_RS20800 or WP_000102538.1

26. UDPglucose Pyrophosphohydrolase, EC 3.6.1.45, 3.6.1.8, 3.6.1.9
   H2O + UDPglucose → D-Glucose 1-phosphate + 2 H+ + UMP  (cytosol)
   Genes: BF02_RS20695

Genes: BF02_RS05410, WP_000871489.1, BF02_RS17415, WP_001116587.1, BF02_RS02615, WP_000037562.1, BF02_RS05405, WP_000081870.1, WP_000993444.1, BF02_RS05355, BF02_RS05350, WP_000695440.1, BF02_RS21075, BF02_RS19725, WP_000649012.1, BF02_RS20800, WP_000102538.1, BF02_RS16305, WP_001304764.1, BF02_RS18195, BF02_RS00635, BF02_RS13715, BF02_RS13720, WP_000934214.1, BF02_RS16895, BF02_RS04930, BF02_RS15325, WP_000945909.1, BF02_RS20695